# One carbon pool by folate - Mycoplasmoides genitalium M6320
KEGG pathway mgx00670
Organism: Mycoplasmoides genitalium M6320 (Prokaryotes > Bacteria > Mycoplasmatota > Mycoplasmoides)
Derived from the reference map by orthology, which does not show that the pathway is active here.
Class: Metabolism > Metabolism of cofactors and vitamins

C1-unit interconversion, prokaryotes (module M00140, partly present):
1) Tetrahydrofolate <=> 5,10-Methylenetetrahydrofolate. 5,10-Methylenetetrahydrofolate + Glycine + H2O <=> Tetrahydrofolate + L-Serine (R00945, EC 2.1.2.1). Catalysed by glycine hydroxymethyltransferase: glyA (CM1_02395).
2) 5,10-Methylenetetrahydrofolate <=> 5,10-Methenyltetrahydrofolate. 5,10-Methylenetetrahydrofolate + NADP+ <=> 5,10-Methenyltetrahydrofolate + NADPH (R01220, EC 1.5.1.5). Catalysed by methylenetetrahydrofolate dehydrogenase (NADP+) / methenyltetrahydrofolate cyclohydrolase: CM1_00065.
3) 5,10-Methenyltetrahydrofolate <=> 10-Formyltetrahydrofolate. 5,10-Methenyltetrahydrofolate + H2O <=> 10-Formyltetrahydrofolate + H+ (R01655, EC 3.5.4.9). Catalysed by methylenetetrahydrofolate dehydrogenase (NADP+) / methenyltetrahydrofolate cyclohydrolase: CM1_00065.
4) 10-Formyltetrahydrofolate <=> Tetrahydrofolate. Reaction R00943. No gene is listed for this step.

Further reactions:
  L-Methionine => S-Adenosyl-L-methionine. Orthophosphate + Diphosphate + S-Adenosyl-L-methionine <=> ATP + L-Methionine + H2O (R00177, EC 2.5.1.6). Catalysed by S-adenosylmethionine synthetase: CM1_00230.
  5,10-Methylenetetrahydrofolate <=> Dihydrofolate. dUMP + 5,10-Methylenetetrahydrofolate <=> Dihydrofolate + dTMP (R02101, EC 2.1.1.45). Catalysed by thymidylate synthase: thyA (CM1_01360).
  Dihydrofolate <=> Tetrahydrofolate. Tetrahydrofolate + NAD+ <=> Dihydrofolate + NADH + H+ (R00936, EC 1.5.1.3). Catalysed by dihydrofolate reductase: CM1_01365.
  Dihydrofolate <=> Tetrahydrofolate. Tetrahydrofolate + NADP+ <=> Dihydrofolate + NADPH + H+ (R00939, EC 1.5.1.3). Catalysed by dihydrofolate reductase: CM1_01365.
  Folinic acid => 5,10-Methenyltetrahydrofolate. ATP + Folinic acid + H+ <=> ADP + Orthophosphate + 5,10-Methenyltetrahydrofolate (R02301, EC 6.3.3.2). Catalysed by 5-formyltetrahydrofolate cyclo-ligase: CM1_01455.
  Folate => Tetrahydrofolate. Tetrahydrofolate + 2 NAD+ <=> Folate + 2 NADH + 2 H+ (R00937, EC 1.5.1.3). Catalysed by dihydrofolate reductase: CM1_01365.
  Folate => Tetrahydrofolate. Tetrahydrofolate + 2 NADP+ <=> Folate + 2 NADPH + 2 H+ (R00940, EC 1.5.1.3). Catalysed by dihydrofolate reductase: CM1_01365.
  Folate <=> Dihydrofolate. Dihydrofolate + NAD+ <=> Folate + NADH + H+ (R02235, EC 1.5.1.3). Catalysed by dihydrofolate reductase: CM1_01365.
  Folate <=> Dihydrofolate. Dihydrofolate + NADP+ <=> Folate + NADPH + H+ (R02236, EC 1.5.1.3). Catalysed by dihydrofolate reductase: CM1_01365.
